C3R15 (sirno/niche_expansion_data): Glycine, serine, alanine, and threonine metabolism
Organism: an organism or community that the file does not name
3 reactions and 2 genes.
The model file names no subsystems; reactions are grouped by the subsystem or pathway that their identifiers have in BiGG, VMH, KEGG or MetaCyc, so a group may be only a fragment of its pathway.

1. Glycine C acetyltransferase  irreversible, EC 2.3.1.37
   L-2-Amino-3-oxobutanoate + CoA -> Acetyl-CoA + Glycine  (cytosol)
   Genes: SEED_fig_6666666_289271_peg_2747

2. L-allo-Threonine Aldolase, EC 4.1.2.5
   L-Allo-threonine -> Acetaldehyde + Glycine  (cytosol)
   Genes: SEED_fig_6666666_289271_peg_2404

3. Threonine aldolase, EC 4.1.2.5
   L-Threonine -> Acetaldehyde + Glycine  (cytosol)
   Genes: SEED_fig_6666666_289271_peg_2404